Unassigned in Pseudomonas fluorescens NCIMB 11764
Subsystem of AGORA2 Pseudomonas fluorescens NCIMB 11764, a genome-scale metabolic model of Pseudomonas fluorescens NCIMB 11764, version 2.01. It holds 5 reactions and 9 genes.
Reactions are grouped by the subsystem they have in other AGORA2 strains.

1. Propanoate:CoA ligase (AMP-forming) irreversible (r0318i)
   ATP + H+ + Propionate → Propinol adenylate + Diphosphate  (cytoplasm)
   Genes: B723_RS19850 or B723_RS22010 or B723_RS29450 or B723_RS00175

2. Propinol Adenylate:Coa Ligase (AMP-Forming) Ec:6.2.1.17 Ec:6.2.1.1 (r0220)
   Propinol adenylate + CoA ⇌ AMP + H+ + Propanoyl-CoA  (cytoplasm)
   Genes: B723_RS00175 or B723_RS22010 or B723_RS19850 or B723_RS29450

3. ATP:(R)-Glycerate 3-Phosphotransferase Ec:2.7.1.31 (r0339)
   ATP + D-glycerate → 3-Phospho-D-glycerate + ADP + H+  (cytoplasm)
   Genes: B723_RS14045 or B723_RS20280 or B723_RS18120

4. Isocitrate:NADP+ Oxidoreductase (Decarboxylating) Ec:1.1.1.42 (r0422)
   Isocitrate + NADP+ ⇌ oxalatosuccinate(3-) + H+ + NADPH  (cytoplasm)
   Genes: B723_RS25775 or B723_RS25780

5. Oxalosuccinate:NADP+ Oxidoreductase (Decarboxylating) Ec:1.1.1.42 (r0082)
   oxalatosuccinate(3-) + H+ → 2-Oxoglutarate + CO2  (cytoplasm)
   Genes: B723_RS25775 or B723_RS25780